Roseburia_intestinalis_L1-82_fna_assembly_RAST_fbamodel_SEED_model (hzauzqy/Exogenous-Nutrients): Biotin metabolism
Organism: Roseburia intestinalis
4 reactions and 3 genes.
The model file names no subsystems; reactions are grouped by the subsystem or pathway that their identifiers have in BiGG, VMH, KEGG or MetaCyc, so a group may be only a fragment of its pathway.

- ATP + BIOT => PPi + Biotinyl-5-AMP in the cytosol_0. Biotin:CoA ligase (AMP-forming) (EC 6.2.1.11, 6.3.4.10, 6.3.4.11), encoded by COBRAProtein279 [Roseburia_intestinalis_L1-82.fna_assembly.RAST.CDS.4022].
- Biotinyl-5-AMP + Apo-[carboxylase] <=> H+ + AMP + Holo-[carboxylase] in the cytosol_0. Biotinyl-5'-AMP:apo-[carboxylase] ligase (AMP-forming) (EC 6.3.4.10, 6.3.4.11, 6.3.4.15), encoded by COBRAProtein279 [Roseburia_intestinalis_L1-82.fna_assembly.RAST.CDS.4022].
- S-Adenosyl-L-methionine + 8-Amino-7-oxononanoate <=> 7-8-Diaminononanoate + S-Adenosyl-4-methylthio-2-oxobutanoate in the cytosol_0. S-Adenosyl-L-methionine:8-amino-7-oxononanoate aminotransferase (EC 2.6.1.62), encoded by COBRAProtein562 [Roseburia_intestinalis_L1-82.fna_assembly.RAST.CDS.58].
- ATP + CO2 + 7-8-Diaminononanoate => 3 H+ + ADP + Phosphate + Dethiobiotin in the cytosol_0. 7,8-Diaminononanoate:carbon-dioxide cyclo-ligase (EC 6.3.3.3), encoded by COBRAProtein140 [Roseburia_intestinalis_L1-82.fna_assembly.RAST.CDS.57].